GCA_001729785.1 (dienerlab/2026_strain_course): L-arginine biosynthesis IV (archaebacteria)
Organism: an organism or community that the file does not name
5 reactions and 6 genes.

reaction | equation | compartment | EC | gene rule | PMID
rxn00414_c0: hydrogen-carbonate:L-glutamine amido-ligase (ADP-forming, carbamate-phosphorylating) | H2O + 2 ATP + L-Glutamine + H2CO3 -> Phosphate + 2 H+ + 2 ADP + L-Glutamate + Carbamoylphosphate | cytosol | 6.3.5.5 | CP017183_1_659 and CP017183_1_660 | -
rxn01019_c0: Carbamoyl-phosphate:L-ornithine carbamoyltransferase | Carbamoylphosphate + Ornithine -> Phosphate + H+ + Citrulline | cytosol | 2.1.3.3 | CP017183_1_482 or CP017183_1_492 | -
rxn01434_c0: L-Citrulline:L-aspartate ligase (AMP-forming) | ATP + L-Aspartate + Citrulline -> PPi + 2 H+ + AMP + L-Argininosuccinate | cytosol | 6.3.4.5 | CP017183_1_3789 | -
rxn00802_c0: 2-(Nomega-L-arginino)succinate arginine-lyase (fumarate-forming) | L-Argininosuccinate <-> Fumarate + L-Arginine | cytosol | 4.3.2.1 | CP017183_1_4178 | -
rxn07456_c0: rxn07456 | NH3 + 2 ATP + H2CO3 -> Phosphate + 2 H+ + 2 ADP + Carbamoylphosphate | cytosol | 6.3.5.5 | CP017183_1_659 and CP017183_1_660 | -